A KEGG organism pathway
Organism: Escherichia coli O44:H18 042 (EAEC) (Prokaryotes > Bacteria > Enterobacteria > Escherichia)
Genes are placed on KEGG's reference pathway by orthology. The organism may not use every step.

## Reaction sequence 1
Step 1: Putrescine => gamma-L-Glutamylputrescine. ATP + L-Glutamate + Putrescine <=> ADP + Orthophosphate + gamma-L-Glutamylputrescine (R07414, EC 6.3.1.11). Catalysed by gamma-glutamylputrescine synthase: puuA (EC042_1425).
Step 2: gamma-L-Glutamylputrescine => gamma-Glutamyl-gamma-aminobutyraldehyde. gamma-L-Glutamylputrescine + H2O + Oxygen <=> gamma-Glutamyl-gamma-aminobutyraldehyde + Ammonia + Hydrogen peroxide (R07415, EC 1.4.3.-). Catalysed by gamma-glutamylputrescine oxidase: puuB (EC042_1429).
Step 3: gamma-Glutamyl-gamma-aminobutyraldehyde => 4-(L-gamma-Glutamylamino)butanoate. gamma-Glutamyl-gamma-aminobutyraldehyde + NAD+ + H2O <=> 4-(L-gamma-Glutamylamino)butanoate + NADH + H+ (R07417, EC 1.2.1.99). Catalysed by 4-(gamma-glutamylamino)butanal dehydrogenase: puuC (EC042_1428). Alternatively: gamma-Glutamyl-gamma-aminobutyraldehyde + NADP+ + H2O <=> 4-(L-gamma-Glutamylamino)butanoate + NADPH + H+ (R07418, EC 1.2.1.99). Catalysed by 4-(gamma-glutamylamino)butanal dehydrogenase: puuC.
Step 4: 4-(L-gamma-Glutamylamino)butanoate => 4-Aminobutanoate. 4-(L-gamma-Glutamylamino)butanoate + H2O <=> 4-Aminobutanoate + L-Glutamate (R07419, EC 3.5.1.94). Catalysed by gamma-glutamyl-gamma-aminobutyrate hydrolase: puuD (EC042_1426).

## Reaction sequence 2
Step 1: L-Arginine => N2-Succinyl-L-arginine. Succinyl-CoA + L-Arginine <=> CoA + N2-Succinyl-L-arginine (R00832, EC 2.3.1.109). Catalysed by arginine N-succinyltransferase: astA (EC042_1912).
Step 2: N2-Succinyl-L-arginine => N2-Succinyl-L-ornithine. N2-Succinyl-L-arginine + 2 H2O <=> N2-Succinyl-L-ornithine + CO2 + 2 Ammonia (R04189, EC 3.5.3.23). Catalysed by succinylarginine dihydrolase: astB (EC042_1910).
Step 3: N2-Succinyl-L-ornithine => N-Succinyl-L-glutamate 5-semialdehyde. N2-Succinyl-L-ornithine + 2-Oxoglutarate <=> N-Succinyl-L-glutamate 5-semialdehyde + L-Glutamate (R04217, EC 2.6.1.81). Catalysed by succinylornithine aminotransferase: astC (EC042_1913).
Step 4: N-Succinyl-L-glutamate 5-semialdehyde => N-Succinyl-L-glutamate. N-Succinyl-L-glutamate 5-semialdehyde + NAD+ + H2O <=> N-Succinyl-L-glutamate + NADH + H+ (R05049, EC 1.2.1.71). Catalysed by succinylglutamic semialdehyde dehydrogenase: astD (EC042_1911).
Step 5: N-Succinyl-L-glutamate => L-Glutamate. N-Succinyl-L-glutamate + H2O <=> L-Glutamate + Succinate (R00411, EC 3.5.1.96). Catalysed by succinylglutamate desuccinylase: astE (EC042_1909).

## Reaction sequence 3
Step 1: L-Arginine => Agmatine. L-Arginine <=> Agmatine + CO2 (R00566, EC 4.1.1.19). Catalysed by arginine decarboxylase: adiA (EC042_4483); arginine decarboxylase: speA (EC042_3147).
Step 2: Agmatine => Putrescine. Agmatine + H2O <=> Putrescine + Urea (R01157, EC 3.5.3.11). Catalysed by agmatinase: speB (EC042_3146).
Step 3: New starting compound: S-Adenosyl-L-methionine => S-Adenosylmethioninamine. S-Adenosyl-L-methionine + H+ <=> S-Adenosylmethioninamine + CO2 (R00178, EC 4.1.1.50). Catalysed by S-adenosylmethionine decarboxylase: speD (EC042_0119).
Step 4: S-Adenosylmethioninamine + Putrescine => Spermidine. S-Adenosylmethioninamine + Putrescine <=> 5'-Methylthioadenosine + Spermidine (R01920, EC 2.5.1.16). Catalysed by spermidine synthase: speE (EC042_0120).

## Reaction sequence 4
Step 1: L-Glutamate => L-Glutamyl 5-phosphate. ATP + L-Glutamate <=> ADP + L-Glutamyl 5-phosphate (R00239, EC 2.7.2.11). Catalysed by glutamate 5-kinase: proB (EC042_0303).
Step 2: L-Glutamyl 5-phosphate => L-Glutamate 5-semialdehyde. L-Glutamate 5-semialdehyde + Orthophosphate + NADP+ <=> L-Glutamyl 5-phosphate + NADPH + H+ (R03313, EC 1.2.1.41). Catalysed by glutamate-5-semialdehyde dehydrogenase: proA (EC042_0304).
Step 3: L-Glutamate 5-semialdehyde <=> (S)-1-Pyrroline-5-carboxylate. L-Glutamate 5-semialdehyde <=> (S)-1-Pyrroline-5-carboxylate + H2O (R03314). Non-enzymatic.
Step 4: (S)-1-Pyrroline-5-carboxylate <=> L-Proline. L-Proline + NADP+ <=> (S)-1-Pyrroline-5-carboxylate + NADPH + H+ (R01251, EC 1.5.1.2). Catalysed by pyrroline-5-carboxylate reductase: proC (EC042_0419).

## Reaction sequence 5
Step 1: L-Proline => (S)-1-Pyrroline-5-carboxylate. L-Proline + Quinone <=> (S)-1-Pyrroline-5-carboxylate + Hydroquinone (R01253, EC 1.5.5.2). Catalysed by RHH-type transcriptional regulator, proline utilization regulon repressor / proline dehydrogenase / delta 1-pyrroline-5-carboxylate dehydrogenase: putA (EC042_1089).
Step 2: (S)-1-Pyrroline-5-carboxylate <=> L-Glutamate 5-semialdehyde. L-Glutamate 5-semialdehyde <=> (S)-1-Pyrroline-5-carboxylate + H2O (R03314). Non-enzymatic.
Step 3: L-Glutamate 5-semialdehyde => L-Glutamate. L-Glutamate 5-semialdehyde + NADP+ + H2O <=> L-Glutamate + NADPH + H+ (R13148, EC 1.2.1.88). Catalysed by RHH-type transcriptional regulator, proline utilization regulon repressor / proline dehydrogenase / delta 1-pyrroline-5-carboxylate dehydrogenase: putA.

## Further reactions
* (S)-1-Pyrroline-5-carboxylate <=> L-Proline. L-Proline + NAD+ <=> (S)-1-Pyrroline-5-carboxylate + NADH + H+ (R01248, EC 1.5.1.2). Catalysed by pyrroline-5-carboxylate reductase: proC.
* L-Ornithine => Putrescine. L-Ornithine <=> Putrescine + CO2 (R00670, EC 4.1.1.17). Catalysed by ornithine decarboxylase: speC (EC042_3172).
* 4-Aminobutyraldehyde => 4-Aminobutanoate. 4-Aminobutyraldehyde + NAD+ + H2O <=> 4-Aminobutanoate + NADH + H+ (R02549, EC 1.2.1.19). Catalysed by aminobutyraldehyde dehydrogenase: ydcW (EC042_1572).
* Putrescine => N-Acetylputrescine. Acetyl-CoA + Putrescine <=> CoA + N-Acetylputrescine (R01154, EC 2.3.1.57). Catalysed by diamine N-acetyltransferase: speG (EC042_1731).
* Putrescine => 4-Aminobutyraldehyde. Putrescine + 2-Oxoglutarate <=> 4-Aminobutyraldehyde + L-Glutamate (R01155, EC 2.6.1.82). Catalysed by putrescine aminotransferase: EC042_3366.
* Creatinine => N-Methylhydantoin. Creatinine + H2O <=> N-Methylhydantoin + Ammonia (R02922, EC 3.5.4.21). Catalysed by cytosine/creatinine deaminase: codA (EC042_0374).
* L-Glutamate 5-semialdehyde => L-Glutamate. L-Glutamate 5-semialdehyde + NAD+ + H2O <=> L-Glutamate + NADH + H+ (R00245, EC 1.2.1.88). Catalysed by RHH-type transcriptional regulator, proline utilization regulon repressor / proline dehydrogenase / delta 1-pyrroline-5-carboxylate dehydrogenase: putA.
* (S)-1-Pyrroline-5-carboxylate => L-Glutamate. (S)-1-Pyrroline-5-carboxylate + NAD+ + 2 H2O <=> L-Glutamate + NADH + H+ (R00707, EC 1.2.1.88). Catalysed by RHH-type transcriptional regulator, proline utilization regulon repressor / proline dehydrogenase / delta 1-pyrroline-5-carboxylate dehydrogenase: putA.
* L-1-Pyrroline-3-hydroxy-5-carboxylate => Hydroxyproline. Hydroxyproline + NAD+ <=> L-1-Pyrroline-3-hydroxy-5-carboxylate + NADH + H+ (R03291, EC 1.5.1.2). Catalysed by pyrroline-5-carboxylate reductase: proC.
* L-1-Pyrroline-3-hydroxy-5-carboxylate => Hydroxyproline. Hydroxyproline + NADP+ <=> L-1-Pyrroline-3-hydroxy-5-carboxylate + NADPH + H+ (R03293, EC 1.5.1.2). Catalysed by pyrroline-5-carboxylate reductase: proC.
* L-4-Hydroxyglutamate semialdehyde => L-erythro-4-Hydroxyglutamate. L-erythro-4-Hydroxyglutamate + NADH + H+ <=> L-4-Hydroxyglutamate semialdehyde + NAD+ + H2O (R05051, EC 1.2.1.88). Catalysed by RHH-type transcriptional regulator, proline utilization regulon repressor / proline dehydrogenase / delta 1-pyrroline-5-carboxylate dehydrogenase: putA.
* L-erythro-4-Hydroxyglutamate => (4R)-4-Hydroxy-2-oxoglutarate. L-erythro-4-Hydroxyglutamate + 2-Oxoglutarate <=> (4R)-4-Hydroxy-2-oxoglutarate + L-Glutamate (R05052, EC 2.6.1.1). Catalysed by aspartate aminotransferase: aspC (EC042_1019).
* L-1-Pyrroline-3-hydroxy-5-carboxylate => L-erythro-4-Hydroxyglutamate. L-1-Pyrroline-3-hydroxy-5-carboxylate + NAD+ + 2 H2O <=> L-erythro-4-Hydroxyglutamate + NADH + H+ (R04444, EC 1.2.1.88). Catalysed by RHH-type transcriptional regulator, proline utilization regulon repressor / proline dehydrogenase / delta 1-pyrroline-5-carboxylate dehydrogenase: putA.
* L-1-Pyrroline-3-hydroxy-5-carboxylate => L-erythro-4-Hydroxyglutamate. L-1-Pyrroline-3-hydroxy-5-carboxylate + NADP+ + 2 H2O <=> L-erythro-4-Hydroxyglutamate + NADPH + H+ (R04445, EC 1.2.1.88). Catalysed by RHH-type transcriptional regulator, proline utilization regulon repressor / proline dehydrogenase / delta 1-pyrroline-5-carboxylate dehydrogenase: putA.

This pathway is Arginine and proline metabolism - Escherichia coli O44:H18 042 (EAEC).
KEGG pathway elo00330
Class: Metabolism > Amino acid metabolism

## Modules complete in this genome
* Polyamine biosynthesis, arginine => agmatine => putrescine => spermidine (M00133)
* GABA biosynthesis, prokaryotes, putrescine => GABA (M00136)
* Proline biosynthesis, glutamate => proline (M00015)
* Arginine succinyltransferase pathway, arginine => glutamate (M00879)
* Proline degradation, proline => glutamate (M00970)
